A KEGG organism pathway
Organism: Chryseobacterium sp. C-71 (Prokaryotes > Bacteria > Bacteroidota > Chryseobacterium)
Derived from the reference map by orthology, which does not show that the pathway is active here.

Reactions:
- Sulfate <=> Adenylyl sulfate. ATP + Sulfate <=> Diphosphate + Adenylyl sulfate (R00529, EC 2.7.7.4). Catalysed by sulfate adenylyltransferase subunit 1: LNP04_19095; sulfate adenylyltransferase subunit 2: cysD (LNP04_19090).
- 3'-Phosphoadenylyl sulfate => Sulfite. Thioredoxin + 3'-Phosphoadenylyl sulfate <=> Thioredoxin disulfide + Sulfite + Adenosine 3',5'-bisphosphate (R02021, EC 1.8.4.8). Catalysed by phosphoadenosine phosphosulfate reductase: LNP04_19085.
- L-Serine => O-Acetyl-L-serine. L-Serine + Acetyl-CoA <=> O-Acetyl-L-serine + CoA (R00586, EC 2.3.1.30). Catalysed by serine O-acetyltransferase: LNP04_12770.
- Thiosulfate => Tetrathionate. 2 Thiosulfate + Decylubiquinone <=> Tetrathionate + Decylubiquinol (R07177, EC 1.8.5.2). Catalysed by thiosulfate dehydrogenase (quinone): LNP04_17400; thiosulfate dehydrogenase (quinone) large subunit: LNP04_01700.
- 3'-Phosphoadenylyl sulfate => Adenylyl sulfate. 3'-Phosphoadenylyl sulfate + H2O <=> Adenylyl sulfate + Orthophosphate (R00508, EC 3.1.3.7). Catalysed by bifunctional oligoribonuclease and PAP phosphatase NrnA: LNP04_08905.
- O-Succinyl-L-homoserine + Hydrogen sulfide => Succinate + L-Homocysteine. O-Succinyl-L-homoserine + Hydrogen sulfide <=> L-Homocysteine + Succinate (R01288, EC 2.5.1.-). Catalysed by O-succinylhomoserine sulfhydrylase: LNP04_13785.
- Thiosulfate => Sulfite. Thiosulfate + Cyanide ion <=> Sulfite + Thiocyanate (R01931, EC 2.8.1.1). Catalysed by thiosulfate/3-mercaptopyruvate sulfurtransferase: LNP04_11735.
- L-Homoserine => O-Succinyl-L-homoserine. Succinyl-CoA + L-Homoserine <=> CoA + O-Succinyl-L-homoserine (R01777, EC 2.3.1.46). Catalysed by homoserine O-acetyltransferase/O-succinyltransferase: LNP04_13775.

This pathway is Sulfur metabolism - Chryseobacterium sp. C-71.
KEGG pathway ctur00920
Class: Metabolism > Energy metabolism
